Sulfur relay system - Marinobacter sp. LQ44
KEGG pathway mlq04122
Organism: Marinobacter sp. LQ44 (Prokaryotes > Bacteria > other Gammaproteobacteria > Marinobacter)
The steps and any description are KEGG's general ones. This genome's genes are matched to them by orthology.
Class: Genetic Information Processing > Folding, sorting and degradation

## Interactions and regulation (reference wiring, genes placed by orthology)
  Key: -> activation, -| inhibition, => induced expression, =| repressed expression, --- binding, -+- dissociation, ..> indirect effect, -/- lost interaction, ... state change.
  ASQ50_02400 [iscS] -> ASQ50_00015 [tusA]/ASQ50_09155 [tusA]/ASQ50_19940 [tusA]
  ASQ50_00015 [tusA]/ASQ50_09155 [tusA]/ASQ50_19940 [tusA] -> ASQ50_00850 [tusD]
  ASQ50_00850 [tusD] -> ASQ50_00845 [tusC]; ASQ50_00835 [tusE]
  ASQ50_00835 [tusE] -> mnmA (binding/association)
  moaD --- ASQ50_16155 [moeB]
  moaD -> ASQ50_13595 [MOCS2B]
  ASQ50_02400 [iscS] -> ASQ50_16155 [moeB]
  ASQ50_00840 [tusB] -> ASQ50_00845 [tusC]
  ASQ50_02400 [iscS] -> ASQ50_12235 [thiI]

## Genes
  ASQ50_02400: cysteine desulfurase IscS [K04487; EC 2.8.1.7]
  ASQ50_00015: response regulator SirA [K04085; EC 2.8.1.-]
  ASQ50_09155: preprotein translocase subunit TatC [K04085; EC 2.8.1.-]
  ASQ50_19940: sulfurtransferase TusA [K04085; EC 2.8.1.-]
  ASQ50_00840: hypothetical protein [K07237]
  ASQ50_00845: sulfur reduction protein DsrE [K07236]
  ASQ50_00850: sulfurtransferase [K07235; EC 2.8.1.-]
  ASQ50_00835: sulfur relay protein TusE [K11179; EC 2.8.1.-]
  mnmA (ASQ50_20025): tRNA(5-methylaminomethyl-2-thiouridine)-methyltransferase [K00566; EC 2.8.1.13]
  ASQ50_13595: molybdenum cofactor biosynthesis protein MoaE [K03635; EC 2.8.1.12]
  ASQ50_06580: cyclic pyranopterin phosphate synthase MoaA [K03639; EC 4.1.99.22]
  moaD (ASQ50_13600): molybdopterin synthase sulfur carrier subunit [K03636]
  ASQ50_16155: molybdopterin-synthase adenylyltransferase [K21029; EC 2.7.7.80]
  moaC (ASQ50_15695): cyclic pyranopterin monophosphate synthase accessory protein [K03637; EC 4.6.1.17]
  ASQ50_13610: molybdenum cofactor biosynthesis protein [K03638; EC 2.7.7.75]
  ASQ50_12235: tRNA 4-thiouridine(8) synthase ThiI [K03151; EC 2.8.1.4]
  ASQ50_12885: thiamine biosynthesis protein ThiS [K03154]
